Alanine and Aspartate Metabolism in Corynebacterium glutamicum ATCC 13032
Subsystem of eciCG875 (xueliang20/MPECMM), a genome-scale metabolic model of Corynebacterium glutamicum ATCC 13032. It holds 16 reactions and 7 genes.
The model file names no subsystems; reactions are grouped by the subsystem or pathway that their identifiers have in BiGG, VMH, KEGG or MetaCyc, so a group may be only a fragment of its pathway.

- L-Alanine => D-Alanine in the cytosol. alanine racemase (EC 5.1.1.1), encoded by cg0681. Closed in the default model.
- H2O + D-Alanine + FAD => Pyruvate + Ammonium + FADH2 in the cytosol. D-Amino acid dehydrogenase (EC 1.4.99.1), encoded by cg3340. Closed in the default model.
- Pyruvate + L-Glutamate => L-Alanine + 2-Oxoglutarate in the cytosol. L-alanine transaminase (EC 2.6.1.2), encoded by cg3149. Closed in the default model.
- L-Aspartate + 2-Oxoglutarate => L-Glutamate + Oxaloacetate in the cytosol. aspartate transaminase (EC 2.6.1.1), encoded by cg0294.
- Pyruvate [cytosol] + L-Glutamate [cytosol] + 3.68637e-06 prot_Q8NLU2 => L-Alanine [cytosol] + 2-Oxoglutarate [cytosol]. L-alanine transaminase (EC 2.6.1.2), no gene assigned.
- L-Alanine + 3-Methyl-2-oxobutanoate => Pyruvate + L-Valine in the cytosol. Valine-pyruvate aminotransferase (EC 2.6.1.66), encoded by cg3149. Closed in the default model.
- L-Alanine [cytosol] + 8.33617e-05 prot_Q8RSU9 => D-Alanine [cytosol]. Alanine racemase (EC 5.1.1.1), no gene assigned.
- H2O [cytosol] + D-Alanine [cytosol] + FAD [cytosol] + 2.71451e-06 prot_Q8NLD0 => Pyruvate [cytosol] + Ammonium [cytosol] + FADH2 [cytosol]. D-Amino acid dehydrogenase (EC 1.4.99.1), no gene assigned.
- H2O + L-Asparagine => Ammonium + L-Aspartate in the cytosol. L-asparaginase (EC 3.5.1.1), encoded by cg2352. Closed in the default model.
- L-Aspartate => Ammonium + Fumarate in the cytosol. L-aspartase (EC 4.3.1.1), encoded by cg1697. Closed in the default model.
- ATP + H2O + L-Aspartate + L-Glutamine => H+ + AMP + Diphosphate + L-Asparagine + L-Glutamate in the cytosol. asparagine synthase (glutamine-hydrolysing) (EC 6.3.5.4), encoded by cg2410. Closed in the default model.
- H2O [cytosol] + L-Asparagine [cytosol] + 2.51647e-05 prot_Q8NNP5 => Ammonium [cytosol] + L-Aspartate [cytosol]. L-asparaginase (EC 3.5.1.1, 3.5.1.38, 3.5.5.4), no gene assigned.
- ATP + Ammonium + L-Aspartate => H+ + AMP + Diphosphate + L-Asparagine in the cytosol. asparagine synthetase (EC 6.3.1.1), encoded by cg2410. Closed in the default model.
- ATP [cytosol] + H2O [cytosol] + L-Aspartate [cytosol] + L-Glutamine [cytosol] + 3.3402e-05 prot_Q8NNK1 => H+ [cytosol] + AMP [cytosol] + Diphosphate [cytosol] + L-Asparagine [cytosol] + L-Glutamate [cytosol]. Asparagine synthase (glutamine-hydrolysing) (EC 6.3.5.4), no gene assigned.
- ATP [cytosol] + Ammonium [cytosol] + L-Aspartate [cytosol] + 3.3402e-05 prot_Q8NNK1 => H+ [cytosol] + AMP [cytosol] + Diphosphate [cytosol] + L-Asparagine [cytosol]. Asparagine synthetase (EC 6.3.1.1, 6.3.5.4), no gene assigned.
- L-Aspartate [cytosol] + 3.37687e-07 prot_Q59200 => Ammonium [cytosol] + Fumarate [cytosol]. L-aspartase (EC 4.3.1.1), no gene assigned.

Genes: cg0681, cg2352, cg1697, cg0294, cg3340, cg2410, cg3149